Pathway: Biosynthesis of cofactors - Priestia flexa (part 2 of 2)
KEGG pathway bfx01240
Organism: Priestia flexa (Prokaryotes > Bacteria > Bacilli > Priestia)
Genes are placed on KEGG's reference pathway by orthology. The organism may not use every step.

## Heme biosynthesis, plants and bacteria, glutamate => heme (module M00121, partly present)
Step 1: L-Glutamate => L-Glutamyl-tRNA(Glu). tRNA(Glu) + L-Glutamate + ATP <=> L-Glutamyl-tRNA(Glu) + Diphosphate + AMP (R05578, EC 6.1.1.24). Catalysed by nondiscriminating glutamyl-tRNA synthetase: BC359_00420.
Step 2: L-Glutamyl-tRNA(Glu) => (S)-4-Amino-5-oxopentanoate. Reaction R04109 (BC359_04270), as in step 1 of module M00926.
Step 3: (S)-4-Amino-5-oxopentanoate => 5-Aminolevulinate. Reaction R02272 (BC359_18360), as in step 2 of module M00926.
Step 4: 5-Aminolevulinate => Porphobilinogen. Reaction R00036 (BC359_04290), as in step 3 of module M00926.
Step 5: Porphobilinogen => Hydroxymethylbilane. Reaction R00084 (BC359_04280), as in step 4 of module M00926.
Step 6: Hydroxymethylbilane => Uroporphyrinogen III. Reaction R03165 (BC359_04285, BC359_07390, BC359_11470), as in step 5 of module M00926.
Step 7: Uroporphyrinogen III => Coproporphyrinogen III. Reaction R03197 (BC359_17275), as in step 6 of module M00926.
Step 8: Coproporphyrinogen III => Protoporphyrinogen IX. Coproporphyrinogen III + 2 S-Adenosyl-L-methionine <=> Protoporphyrinogen IX + 2 CO2 + 2 L-Methionine + 2 5'-Deoxyadenosine (R06895, EC 1.3.98.3). Catalysed by oxygen-independent coproporphyrinogen III oxidase: BC359_04860, BC359_17665.
Step 9: Protoporphyrinogen IX => Protoporphyrin. Protoporphyrinogen IX + 3 Oxygen <=> Protoporphyrin + 3 Hydrogen peroxide (R03222, EC 1.3.3.4). Catalysed by protoporphyrinogen/coproporphyrinogen III oxidase: BC359_17265.
Step 10: Protoporphyrin => Heme. Protoporphyrin + Fe2+ <=> Heme + 2 H+ (R00310, EC 4.98.1.1). Catalysed by protoporphyrin/coproporphyrin ferrochelatase: BC359_17270.

## Pimeloyl-ACP biosynthesis, BioC-BioH pathway, malonyl-ACP => pimeloyl-ACP (module M00572, partly present)
Step 1: Malonyl-[acyl-carrier protein] => Malonyl-[acp] methyl ester. Reaction R09543. No gene is listed for this step.
Step 2: Malonyl-[acp] methyl ester => 3-Ketoglutaryl-[acp] methyl ester. Malonyl-[acp] methyl ester + Malonyl-[acyl-carrier protein] <=> 3-Ketoglutaryl-[acp] methyl ester + CO2 + Acyl-carrier protein (R10115, EC 2.3.1.179). Catalysed by 3-oxoacyl-[acyl-carrier-protein] synthase II: BC359_16835.
Step 3: 3-Ketoglutaryl-[acp] methyl ester => 3-Hydroxyglutaryl-[acp] methyl ester. 3-Ketoglutaryl-[acp] methyl ester + NADPH + H+ <=> 3-Hydroxyglutaryl-[acp] methyl ester + NADP+ (R10116, EC 1.1.1.100). Catalysed by 3-oxoacyl-[acyl-carrier protein] reductase: BC359_06635, fabG (BC359_07155), BC359_13105.
Step 4: 3-Hydroxyglutaryl-[acp] methyl ester => Enoylglutaryl-[acp] methyl ester. 3-Hydroxyglutaryl-[acp] methyl ester <=> Enoylglutaryl-[acp] methyl ester + H2O (R10117, EC 4.2.1.59). Catalysed by 3-hydroxyacyl-[acyl-carrier-protein] dehydratase: BC359_08945.
Step 5: Enoylglutaryl-[acp] methyl ester => Glutaryl-[acp] methyl ester. Enoylglutaryl-[acp] methyl ester + NADPH + H+ <=> Glutaryl-[acp] methyl ester + NADP+ (R10118, EC 1.3.1.10). Catalysed by enoyl-[acyl-carrier protein] reductase I: BC359_16690.
Step 6: Glutaryl-[acp] methyl ester => 3-Ketopimeloyl-[acp] methyl ester. Glutaryl-[acp] methyl ester + Malonyl-[acyl-carrier protein] <=> 3-Ketopimeloyl-[acp] methyl ester + CO2 + Acyl-carrier protein (R10119, EC 2.3.1.179). Catalysed by 3-oxoacyl-[acyl-carrier-protein] synthase II: BC359_16835.
Step 7: 3-Ketopimeloyl-[acp] methyl ester => 3-Hydroxypimeloyl-[acp] methyl ester. 3-Ketopimeloyl-[acp] methyl ester + NADPH + H+ <=> 3-Hydroxypimeloyl-[acp] methyl ester + NADP+ (R10120, EC 1.1.1.100). Catalysed by 3-oxoacyl-[acyl-carrier protein] reductase: BC359_06635, fabG, BC359_13105.
Step 8: 3-Hydroxypimeloyl-[acp] methyl ester => Enoylpimeloyl-[acp] methyl ester. 3-Hydroxypimeloyl-[acp] methyl ester <=> Enoylpimeloyl-[acp] methyl ester + H2O (R10121, EC 4.2.1.59). Catalysed by 3-hydroxyacyl-[acyl-carrier-protein] dehydratase: BC359_08945.
Step 9: Enoylpimeloyl-[acp] methyl ester => Pimeloyl-[acyl-carrier protein] methyl ester. Enoylpimeloyl-[acp] methyl ester + NADPH + H+ <=> Pimeloyl-[acyl-carrier protein] methyl ester + NADP+ (R10122, EC 1.3.1.10). Catalysed by enoyl-[acyl-carrier protein] reductase I: BC359_16690.
Step 10: Pimeloyl-[acyl-carrier protein] methyl ester => Pimeloyl-[acyl-carrier protein]. Reaction R09725. No gene is listed for this step.

## Thiamine biosynthesis, prokaryotes, AIR (+ DXP/glycine) => TMP/TPP (module M00895, partly present)
Step 1: Sulfur-carrier protein => Adenylyl-[sulfur-carrier protein]. Sulfur-carrier protein + ATP <=> Adenylyl-[sulfur-carrier protein] + Diphosphate (R07459, EC 2.7.7.73). Catalysed by sulfur carrier protein ThiS adenylyltransferase: BC359_17765.
Step 2: Adenylyl-[sulfur-carrier protein] => Thiocarboxy-[sulfur-carrier protein]. [Enzyme]-S-sulfanylcysteine + Adenylyl-[sulfur-carrier protein] + Reduced acceptor <=> AMP + Thiocarboxy-[sulfur-carrier protein] + [Enzyme]-cysteine + Acceptor (R07461, EC 2.8.1.4). Catalysed by tRNA uracil 4-sulfurtransferase: BC359_03720.
Step 3: New starting compound: Glycine => Iminoglycine. Glycine + Oxygen <=> Iminoglycine + Hydrogen peroxide (R07463, EC 1.4.3.19). Catalysed by glycine oxidase: BC359_17780.
Step 4: 1-Deoxy-D-xylulose 5-phosphate + Iminoglycine + Thiocarboxy-[sulfur-carrier protein] => 2-[(2R,5Z)-2-Carboxy-4-methylthiazol-5(2H)-ylidene]ethyl phosphate. 1-Deoxy-D-xylulose 5-phosphate + Iminoglycine + Thiocarboxy-[sulfur-carrier protein] <=> 2-[(2R,5Z)-2-Carboxy-4-methylthiazol-5(2H)-ylidene]ethyl phosphate + Sulfur-carrier protein + 2 H2O (R10247, EC 2.8.1.10). Catalysed by thiazole synthase: BC359_17770.
Step 5: 2-[(2R,5Z)-2-Carboxy-4-methylthiazol-5(2H)-ylidene]ethyl phosphate => 2-(2-Carboxy-4-methylthiazol-5-yl)ethyl phosphate. Reaction R09977. No gene is listed for this step.
Step 6: New starting compound: Aminoimidazole ribotide => 4-Amino-2-methyl-5-(phosphooxymethyl)pyrimidine. Aminoimidazole ribotide + S-Adenosyl-L-methionine <=> 4-Amino-2-methyl-5-(phosphooxymethyl)pyrimidine + 5'-Deoxyadenosine + L-Methionine + Formate + CO (R03472, EC 4.1.99.17). Catalysed by phosphomethylpyrimidine synthase: BC359_17980.
Step 7: 4-Amino-2-methyl-5-(phosphooxymethyl)pyrimidine => 4-Amino-5-hydroxymethyl-2-methylpyrimidine diphosphate. ATP + 4-Amino-2-methyl-5-(phosphooxymethyl)pyrimidine <=> ADP + 4-Amino-5-hydroxymethyl-2-methylpyrimidine diphosphate (R04509, EC 2.7.4.7). Catalysed by hydroxymethylpyrimidine/phosphomethylpyrimidine kinase: BC359_17760.
Step 8: 4-Amino-5-hydroxymethyl-2-methylpyrimidine diphosphate + 2-(2-Carboxy-4-methylthiazol-5-yl)ethyl phosphate => Thiamin monophosphate. 4-Amino-5-hydroxymethyl-2-methylpyrimidine diphosphate + 2-(2-Carboxy-4-methylthiazol-5-yl)ethyl phosphate <=> Thiamin monophosphate + Diphosphate + CO2 (R10712, EC 2.5.1.3). Catalysed by thiamine-phosphate pyrophosphorylase: BC359_12585.
Step 9: Thiamin monophosphate => Thiamin diphosphate. Reaction R00617. No gene is listed for this step.

## De novo pyrimidine biosynthesis, glutamine (+ PRPP) => UMP (module M00051, partly present)
Step 1: L-Glutamine => Carbamoyl phosphate. 2 ATP + L-Glutamine + HCO3- + H2O <=> 2 ADP + Orthophosphate + L-Glutamate + Carbamoyl phosphate (R00575, EC 6.3.5.5). Catalysed by carbamoyl-phosphate synthase large subunit: BC359_06470, BC359_16935; carbamoyl-phosphate synthase small subunit: BC359_06465, BC359_16940.
Step 2: Carbamoyl phosphate => N-Carbamoyl-L-aspartate. Carbamoyl phosphate + L-Aspartate <=> Orthophosphate + N-Carbamoyl-L-aspartate (R01397, EC 2.1.3.2). Catalysed by aspartate carbamoyltransferase catalytic subunit: BC359_06455.
Step 3: N-Carbamoyl-L-aspartate => (S)-Dihydroorotate. (S)-Dihydroorotate + H2O <=> N-Carbamoyl-L-aspartate (R01993, EC 3.5.2.3). Catalysed by dihydroorotase: BC359_06460.
Step 4: (S)-Dihydroorotate => Orotate. (S)-Dihydroorotate + NAD+ <=> Orotate + H+ + NADH (R01869, EC 1.3.1.14). Catalysed by dihydroorotate dehydrogenase electron transfer subunit: BC359_06475; dihydroorotate dehydrogenase (NAD+) catalytic subunit: BC359_06480.
Step 5: Orotate + 5-Phospho-alpha-D-ribose 1-diphosphate => Orotidine 5'-phosphate. Orotidine 5'-phosphate + Diphosphate <=> Orotate + 5-Phospho-alpha-D-ribose 1-diphosphate (R01870, EC 2.4.2.10). Catalysed by orotate phosphoribosyltransferase: BC359_06490.
Step 6: Orotidine 5'-phosphate => UMP. Orotidine 5'-phosphate <=> UMP + CO2 (R00965, EC 4.1.1.23). Catalysed by orotidine-5'-phosphate decarboxylase: BC359_06485.

## NAD biosynthesis, aspartate => quinolinate => NAD (module M00115, partly present)
Step 1: L-Aspartate => Iminoaspartate. Reaction R00481 or R07410 or R07407. No gene is listed for this step.
Step 2: Iminoaspartate => Quinolinate. Quinolinate + 2 H2O + Orthophosphate <=> Iminoaspartate + Glycerone phosphate (R04292, EC 2.5.1.72). Catalysed by quinolinate synthase: BC359_04490.
Step 3: Quinolinate => Nicotinate D-ribonucleotide. Nicotinate D-ribonucleotide + Diphosphate + CO2 <=> Quinolinate + 5-Phospho-alpha-D-ribose 1-diphosphate (R03348, EC 2.4.2.19). Catalysed by nicotinate-nucleotide pyrophosphorylase (carboxylating): BC359_04485.
Step 4: Nicotinate D-ribonucleotide => Deamino-NAD+. ATP + Nicotinate D-ribonucleotide <=> Diphosphate + Deamino-NAD+ (R03005, EC 2.7.7.18). Catalysed by nicotinate-nucleotide adenylyltransferase: BC359_04790, BC359_12335.
Step 5: Deamino-NAD+ => NAD+. ATP + Deamino-NAD+ + Ammonia <=> AMP + Diphosphate + NAD+ (R00189, EC 6.3.1.5). Catalysed by NAD+ synthase: BC359_12330, BC359_14845.

## Pantothenate biosynthesis, valine/L-aspartate => pantothenate (module M00119, partly present)
Step 1: L-Valine <=> 3-Methyl-2-oxobutanoic acid. L-Valine + 2-Oxoglutarate <=> 3-Methyl-2-oxobutanoic acid + L-Glutamate (R01214, EC 2.6.1.42). Catalysed by branched-chain amino acid aminotransferase: BC359_11575.
Step 2: 3-Methyl-2-oxobutanoic acid => 2-Dehydropantoate. Reaction R01226. No gene is listed for this step.
Step 3: 2-Dehydropantoate => (R)-Pantoate. (R)-Pantoate + NADP+ <=> 2-Dehydropantoate + NADPH + H+ (R02472, EC 1.1.1.169). Catalysed by 2-dehydropantoate 2-reductase: BC359_06300, BC359_13180.
Step 4: New starting compound: L-Aspartate => beta-Alanine. L-Aspartate <=> beta-Alanine + CO2 (R00489, EC 4.1.1.11). Catalysed by aspartate 1-decarboxylase: BC359_14070.
Step 5: (R)-Pantoate + beta-Alanine => Pantothenate. ATP + (R)-Pantoate + beta-Alanine <=> AMP + Diphosphate + Pantothenate (R02473, EC 6.3.2.1). Catalysed by pantoate--beta-alanine ligase: BC359_14075.

## Further reactions
  Cobyrinate => Cob(II)yrinate a,c diamide. Cobyrinate + 2 L-Glutamine + 2 ATP + 2 H2O <=> Cob(II)yrinate a,c diamide + 2 L-Glutamate + 2 ADP + 2 Orthophosphate (R05815, EC 6.3.5.11). Catalysed by cobyrinic acid a,c-diamide synthase: BC359_11860.
  Hydrogenobyrinate => Hydrogenobyrinate a,c diamide. Hydrogenobyrinate + 2 L-Glutamine + 2 ATP + 2 H2O <=> Hydrogenobyrinate a,c diamide + 2 Orthophosphate + 2 L-Glutamate + 2 ADP (R05224, EC 6.3.5.9). Catalysed by cobyrinic acid a,c-diamide synthase: BC359_11860.
  2-Methoxy-6-all-trans-polyprenyl-1,4-benzoquinol => 5-Methoxy-2-methyl-3-(all-trans-polyprenyl)benzene-1,4-diol. S-Adenosyl-L-methionine + 2-Methoxy-6-all-trans-polyprenyl-1,4-benzoquinol <=> S-Adenosyl-L-homocysteine + 5-Methoxy-2-methyl-3-(all-trans-polyprenyl)benzene-1,4-diol (R09737, EC 2.1.1.201). Catalysed by demethylmenaquinone methyltransferase / 2-methoxy-6-polyprenyl-1,4-benzoquinol methylase: BC359_06090.
  D-Fructose 6-phosphate => D-Mannose 6-phosphate. D-Mannose 6-phosphate <=> D-Fructose 6-phosphate (R00772, EC 5.3.1.8). Catalysed by mannose-6-phosphate isomerase: BC359_15430.
  D-Glucose 1-phosphate => UDP-glucose. UTP + D-Glucose 1-phosphate <=> Diphosphate + UDP-glucose (R00289, EC 2.7.7.9). Catalysed by UTP--glucose-1-phosphate uridylyltransferase: BC359_02080, BC359_12805, BC359_15485.
  UDP-glucose => UDP-glucuronate. UDP-glucose + H2O + 2 NAD+ <=> UDP-glucuronate + 2 NADH + 2 H+ (R00286, EC 1.1.1.22). Catalysed by UDPglucose 6-dehydrogenase: BC359_15445.
  2-Oxo-3-hydroxy-4-phosphobutanoate <=> O-Phospho-4-hydroxy-L-threonine. O-Phospho-4-hydroxy-L-threonine + 2-Oxoglutarate <=> 2-Oxo-3-hydroxy-4-phosphobutanoate + L-Glutamate (R05085, EC 2.6.1.52). Catalysed by phosphoserine aminotransferase: BC359_17590.
  Thiamin monophosphate => Thiamine. Thiamin monophosphate + H2O <=> Thiamine + Orthophosphate (R02135, EC 3.1.3.1). Catalysed by alkaline phosphatase: BC359_14920.
  Thiamine => Thiamin diphosphate. ATP + Thiamine <=> AMP + Thiamin diphosphate (R00619, EC 2.7.6.2). Catalysed by thiamine pyrophosphokinase: BC359_06575.
  3-Aminopropanal => beta-Alanine. 3-Aminopropanal + NAD+ + H2O <=> beta-Alanine + NADH + H+ (R00904, EC 1.2.1.3). Catalysed by aldehyde dehydrogenase (NAD+): BC359_12665, BC359_13045.
  8-Amino-7-(carboxyamino)nonanoate => Dethiobiotin. 8-Amino-7-(carboxyamino)nonanoate + ATP <=> Dethiobiotin + ADP + Orthophosphate (R12934, EC 6.3.3.3). Catalysed by dethiobiotin synthetase: BC359_10255.
  [Lipoyl-carrier protein E2]-N6-octanoyl-L-lysine => Enzyme N6-(dihydrolipoyl)lysine. [Lipoyl-carrier protein E2]-N6-octanoyl-L-lysine + [Fe-S] cluster scaffold protein carrying a [4Fe-4S]2+ cluster + 2 S-Adenosyl-L-methionine + 2 Reduced [2Fe-2S] ferredoxin + 8 H+ <=> Enzyme N6-(dihydrolipoyl)lysine + [Fe-S] cluster scaffold protein + 2 Hydrogen sulfide + 4 Fe2+ + 2 L-Methionine + 2 5'-Deoxyadenosine + 2 Oxidized [2Fe-2S] ferredoxin (R12423, EC 2.8.1.8). Catalysed by lipoyl synthase: BC359_02725.
  D-Ribose 5-phosphate + D-Glyceraldehyde 3-phosphate + L-Glutamine => Pyridoxal phosphate. D-Ribose 5-phosphate + D-Glyceraldehyde 3-phosphate + L-Glutamine <=> Pyridoxal phosphate + L-Glutamate + 3 H2O + Orthophosphate (R10089, EC 4.3.3.6). Catalysed by pyridoxal 5'-phosphate synthase pdxS subunit: BC359_00915; pyridoxal 5'-phosphate synthase pdxT subunit: BC359_00910.
  4-Amino-4-deoxychorismate => 4-Aminobenzoate. 4-Amino-4-deoxychorismate <=> 4-Aminobenzoate + Pyruvate (R05553, EC 4.1.3.38). Catalysed by 4-amino-4-deoxychorismate lyase: BC359_00510.
  Phylloquinone => Phylloquinol. Phylloquinone + NADH + H+ <=> Phylloquinol + NAD+ (R03816, EC 1.6.5.2). Catalysed by NAD(P)H dehydrogenase (quinone): BC359_13550; NAD(P)H dehydrogenase (quinone): BC359_15350.
  Heme => Heme O. Heme + H2O + trans,trans-Farnesyl diphosphate <=> Heme O + Diphosphate (R07411, EC 2.5.1.141). Catalysed by heme o synthase: BC359_10940.
  GTP => 7,8-Dihydroneopterin 3'-triphosphate. GTP + H2O <=> 7,8-Dihydroneopterin 3'-triphosphate + Formate (R00424, EC 3.5.4.16). Catalysed by GTP cyclohydrolase IA: BC359_06075; GTP cyclohydrolase IB: BC359_09700.
  7,8-Dihydroneopterin 3'-triphosphate => 6-Pyruvoyltetrahydropterin. 7,8-Dihydroneopterin 3'-triphosphate <=> 6-Pyruvoyltetrahydropterin + Triphosphate (R04286, EC 4.2.3.12). Catalysed by 6-pyruvoyltetrahydropterin/6-carboxytetrahydropterin synthase: BC359_14675.
  4-Methyl-5-(2-phosphooxyethyl)thiazole + 4-Amino-5-hydroxymethyl-2-methylpyrimidine diphosphate => Thiamin monophosphate. 4-Amino-5-hydroxymethyl-2-methylpyrimidine diphosphate + 4-Methyl-5-(2-phosphooxyethyl)thiazole <=> Diphosphate + Thiamin monophosphate (R03223, EC 2.5.1.3). Catalysed by thiamine-phosphate pyrophosphorylase: BC359_12585.
  Menaquinone => Menaquinol. Menaquinone + H+ + NADH <=> Menaquinol + NAD+ (R02964, EC 1.6.5.2). Catalysed by NAD(P)H dehydrogenase (quinone): BC359_13550; NAD(P)H dehydrogenase (quinone): BC359_15350.
  NAD+ => NADP+. ATP + NAD+ <=> ADP + NADP+ (R00104, EC 2.7.1.23). Catalysed by NAD+ kinase: BC359_03735, BC359_16715.
  Dihydrofolate <=> Folate. Dihydrofolate + NAD+ <=> Folate + NADH + H+ (R02235, EC 1.5.1.3). Catalysed by dihydrofolate reductase: BC359_07770.
  Folate => Tetrahydrofolate. Tetrahydrofolate + 2 NAD+ <=> Folate + 2 NADH + 2 H+ (R00937, EC 1.5.1.3). Catalysed by dihydrofolate reductase: BC359_07770.
  Tetrahydrofolate <=> THF-L-glutamate. ATP + Tetrahydrofolate + L-Glutamate <=> ADP + Orthophosphate + THF-L-glutamate (R00942, EC 6.3.2.17). Catalysed by dihydrofolate synthase / folylpolyglutamate synthase: BC359_04325.
  Folate => Tetrahydrofolate. Tetrahydrofolate + 2 NADP+ <=> Folate + 2 NADPH + 2 H+ (R00940, EC 1.5.1.3). Catalysed by dihydrofolate reductase: BC359_07770.
  Dihydrofolate <=> Folate. Dihydrofolate + NADP+ <=> Folate + NADPH + H+ (R02236, EC 1.5.1.3). Catalysed by dihydrofolate reductase: BC359_07770.
  Thiamine => 5-(2-Hydroxyethyl)-4-methylthiazole + 4-Amino-5-hydroxymethyl-2-methylpyrimidine. Thiamine + H2O <=> 4-Amino-5-hydroxymethyl-2-methylpyrimidine + 5-(2-Hydroxyethyl)-4-methylthiazole + H+ (R02133, EC 3.5.99.2). Catalysed by thiaminase (transcriptional activator TenA): BC359_12660, BC359_16210.
  4-Amino-5-hydroxymethyl-2-methylpyrimidine => 4-Amino-2-methyl-5-(phosphooxymethyl)pyrimidine. ATP + 4-Amino-5-hydroxymethyl-2-methylpyrimidine <=> ADP + 4-Amino-2-methyl-5-(phosphooxymethyl)pyrimidine (R03471, EC 2.7.1.49). Catalysed by hydroxymethylpyrimidine/phosphomethylpyrimidine kinase: BC359_17760.
  5-(2-Hydroxyethyl)-4-methylthiazole => 4-Methyl-5-(2-phosphooxyethyl)thiazole. ATP + 5-(2-Hydroxyethyl)-4-methylthiazole <=> ADP + 4-Methyl-5-(2-phosphooxyethyl)thiazole (R04448, EC 2.7.1.50). Catalysed by hydroxyethylthiazole kinase: BC359_12590.
  Enzyme N6-(dihydrolipoyl)lysine <=> Enzyme N6-(lipoyl)lysine. Enzyme N6-(dihydrolipoyl)lysine + NAD+ <=> Enzyme N6-(lipoyl)lysine + NADH + H+ (R07618, EC 1.8.1.4). Catalysed by dihydrolipoyl dehydrogenase: BC359_14280.
  Pyridoxal <=> Pyridoxal phosphate. ATP + Pyridoxal <=> ADP + Pyridoxal phosphate (R00174, EC 2.7.1.35). Catalysed by pyridoxine kinase: BC359_01635.
  L-Methionine => S-Adenosyl-L-methionine. Orthophosphate + Diphosphate + S-Adenosyl-L-methionine <=> ATP + L-Methionine + H2O (R00177, EC 2.5.1.6). Catalysed by S-adenosylmethionine synthetase: BC359_03435.
  Nicotinate => Nicotinate D-ribonucleotide. Nicotinate D-ribonucleotide + Diphosphate + ADP + Orthophosphate <=> Nicotinate + 5-Phospho-alpha-D-ribose 1-diphosphate + ATP + H2O + H+ (R01724, EC 6.3.4.21). Catalysed by nicotinate phosphoribosyltransferase: BC359_12340, BC359_14850.
  Cob(I)alamin => Cobamide coenzyme. ATP + Cob(I)alamin <=> Triphosphate + Cobamide coenzyme (R01492, EC 2.5.1.17). Catalysed by cob(I)alamin adenosyltransferase: BC359_13200.
  Pyridoxine <=> Pyridoxine phosphate. ATP + Pyridoxine <=> ADP + Pyridoxine phosphate (R01909, EC 2.7.1.35). Catalysed by pyridoxine kinase: BC359_01635.
  L-Cysteine => [Enzyme]-S-sulfanylcysteine. [Enzyme]-cysteine + L-Cysteine <=> [Enzyme]-S-sulfanylcysteine + L-Alanine (R07460, EC 2.8.1.7). Catalysed by cysteine desulfurase: BC359_03715, BC359_04475, BC359_04635.
  Octanoic acid => [Lipoyl-carrier protein E2]-N6-octanoyl-L-lysine. ATP + Octanoic acid + Lipoyl-carrier protein E2 <=> [Lipoyl-carrier protein E2]-N6-octanoyl-L-lysine + AMP + Diphosphate (R12429, EC 6.3.1.20). Catalysed by lipoate---protein ligase: BC359_17220.
  7,8-Dihydrobiopterin => Tetrahydrobiopterin. Tetrahydrobiopterin + NADP+ <=> 7,8-Dihydrobiopterin + NADPH + H+ (R11765, EC 1.5.1.3). Catalysed by dihydrofolate reductase: BC359_07770.
  THF-polyglutamate <=> THF-polyglutamate. ATP + THF-polyglutamate(n) + L-Glutamate <=> ADP + Orthophosphate + THF-polyglutamate(n+1) (R04241, EC 6.3.2.17). Catalysed by dihydrofolate synthase / folylpolyglutamate synthase: BC359_04325.

## Modules complete in this genome
  Riboflavin biosynthesis, plants and bacteria, GTP => riboflavin/FMN/FAD (M00125)
  Tetrahydrofolate biosynthesis, GTP => THF (M00126)
  Adenine ribonucleotide biosynthesis, IMP => ADP,ATP (M00049)
  Pyrimidine ribonucleotide biosynthesis, UMP => UDP/UTP,CDP/CTP (M00052)
  C1-unit interconversion, prokaryotes (M00140)
  Menaquinone biosynthesis, chorismate (+ polyprenyl-PP) => menaquinol (M00116)
  Coenzyme A biosynthesis, pantothenate => CoA (M00120)
  Cobalamin biosynthesis, cobyrinate a,c-diamide => cobalamin (M00122)
  Biotin biosynthesis, pimeloyl-ACP/CoA => biotin (M00123)
  Biotin biosynthesis, BioW pathway, pimelate => pimeloyl-CoA => biotin (M00577)
  Siroheme biosynthesis, glutamyl-tRNA => siroheme (M00846)
  Lipoic acid biosynthesis, animals and bacteria, octanoyl-ACP => dihydrolipoyl-H => dihydrolipoyl-E2 (M00883)
  Heme biosynthesis, bacteria, glutamyl-tRNA => coproporphyrin III => heme (M00926)
  Pyridoxal phosphate biosynthesis, R5P + glyceraldehyde-3P + glutamine => pyridoxal-P (M00916)
